Histidine metabolism in an organism or community that the file does not name
Subsystem of Automatically generated model for Zebrafish-Skin-het - Zebrafish-Skin-het (SimonLammmm/ad-pd-retinoid), a genome-scale metabolic model of an organism or community that the file does not name. It holds 4 reactions.
The model file names no subsystems; reactions are grouped by the subsystem or pathway that their identifiers have in BiGG, VMH, KEGG or MetaCyc, so a group may be only a fragment of its pathway.

reaction | equation | compartment | EC | gene rule | PMID
ATP:D-ribose-5-phosphate diphosphotransferase [cytosol] | ATP + Ribose 5-phosphate ⇌ AMP + 5-Phospho-alpha-D-ribose 1-diphosphate | cytoplasm | 2.7.6.1 | - | -
L-histidine ammonia-lyase (urocanate-forming) [cytosol] | L-histidine → Ammonia + Urocanate | cytoplasm | 4.3.1.3 | - | -
4,5-Dihydro-4-oxo-5-imidazolepropanoate hydro-lyase [cytosol] | H2O + Urocanate → 4-Imidazolone-5-propanoate | cytoplasm | 4.2.1.49 | - | -
2-Oxobutanoate dehydrogenase [cytosol] | H+ + 5,6,7,8-Tetrahydrofolate + N-Formimidoyl-L-glutamate → L-Glutamate + 5forthf c | cytoplasm | 2.1.2.5 | - | -